A KEGG organism pathway
Organism: Halomonas sp. 'Soap Lake #7' (Prokaryotes > Bacteria > other Gammaproteobacteria > Halomonas)
Derived from the reference map by orthology, which does not show that the pathway is active here.
Only part of this genome's gene assignments is listed here. (part 5 of 10)

[Reaction sequence 68]
Step 11: Dihydropteroate <=> Dihydrofolate. ATP + Dihydropteroate + L-Glutamate <=> ADP + Orthophosphate + Dihydrofolate (R02237, EC 6.3.2.12, 6.3.2.17). Catalysed by dihydrofolate synthase / folylpolyglutamate synthase: B2G49_08345.
Step 12: Dihydrofolate <=> Tetrahydrofolate. Tetrahydrofolate + NAD+ <=> Dihydrofolate + NADH + H+ (R00936, EC 1.5.1.3). Catalysed by dihydrofolate reductase: B2G49_04105. Alternatively: Tetrahydrofolate + NADP+ <=> Dihydrofolate + NADPH + H+ (R00939, EC 1.5.1.3). Catalysed by dihydrofolate reductase: B2G49_04105.

[Reaction sequence 69 (genes listed for only part of it)]
Step 1: CO2 + D-Ribulose 1,5-bisphosphate <=> 3-Phospho-D-glycerate. Reaction R00024.
Step 2: 3-Phospho-D-glycerate <=> 3-Phospho-D-glyceroyl phosphate. Reaction R01512 (B2G49_19315), as in step 7 of reaction sequence 7.
Step 3: 3-Phospho-D-glyceroyl phosphate <=> D-Glyceraldehyde 3-phosphate. Reaction R01061 (B2G49_08715, B2G49_09650), as in step 6 of reaction sequence 7.
Step 4: D-Glyceraldehyde 3-phosphate <=> Glycerone phosphate. Reaction R01015 (B2G49_20915), as in step 5 of reaction sequence 7.
Step 5: D-Glyceraldehyde 3-phosphate + Glycerone phosphate <=> D-Fructose 1,6-bisphosphate. Reaction R01068 (B2G49_19310), as in step 4 of reaction sequence 7.
Step 6: D-Fructose 1,6-bisphosphate <=> D-Fructose 6-phosphate. Reaction R00762.
Step 7: D-Fructose 6-phosphate + D-Glyceraldehyde 3-phosphate <=> D-Erythrose 4-phosphate + D-Xylulose 5-phosphate. Reaction R01067 (B2G49_19335), as in step 1 of reaction sequence 37.
Step 8: D-Erythrose 4-phosphate + Glycerone phosphate <=> Sedoheptulose 1,7-bisphosphate. Sedoheptulose 1,7-bisphosphate <=> Glycerone phosphate + D-Erythrose 4-phosphate (R01829, EC 4.1.2.13). Catalysed by fructose-bisphosphate aldolase, class II: B2G49_19310.
Step 9: From the product of step 7: D-Erythrose 4-phosphate + D-Fructose 6-phosphate <=> Sedoheptulose 7-phosphate + D-Glyceraldehyde 3-phosphate. Reaction R08575 (B2G49_10190), as in step 2 of reaction sequence 37.
Step 10: From the product of step 8: Sedoheptulose 1,7-bisphosphate <=> Sedoheptulose 7-phosphate. Reaction R01845.
Step 11: Sedoheptulose 7-phosphate + D-Glyceraldehyde 3-phosphate <=> D-Ribose 5-phosphate + D-Xylulose 5-phosphate. Reaction R01641 (B2G49_19335), as in step 3 of reaction sequence 37.
Step 12: D-Ribose 5-phosphate <=> D-Ribulose 5-phosphate. Reaction R01056 (B2G49_19160), as in step 5 of reaction sequence 37.
Step 13: From the product of step 11: D-Xylulose 5-phosphate <=> D-Ribulose 5-phosphate. Reaction R01529 (B2G49_04020), as in step 4 of reaction sequence 37.
Step 14: D-Ribulose 5-phosphate <=> D-Ribulose 1,5-bisphosphate. ATP + D-Ribulose 5-phosphate <=> ADP + D-Ribulose 1,5-bisphosphate (R01523, EC 2.7.1.19). Catalysed by phosphoribulokinase: B2G49_11060.

[Reaction sequence 70]
Step 1: Uroporphyrinogen III <=> Precorrin 2. Reaction R03194 (B2G49_01720, B2G49_18075), as in step 6 of reaction sequence 17.
Step 2: Precorrin 2 <=> Precorrin 3A. S-Adenosyl-L-methionine + Precorrin 2 <=> S-Adenosyl-L-homocysteine + Precorrin 3A + H+ (R03948, EC 2.1.1.130). Catalysed by precorrin-2/cobalt-factor-2 C20-methyltransferase: B2G49_09365.
Step 3: Precorrin 3A <=> Precorrin 3B. Precorrin 3A + Oxygen + NADH + H+ <=> Precorrin 3B + NAD+ + H2O (R05217, EC 1.14.13.83). Catalysed by precorrin-3B synthase: B2G49_09375.
Step 4: Precorrin 3B <=> Precorrin 4. S-Adenosyl-L-methionine + Precorrin 3B <=> S-Adenosyl-L-homocysteine + Precorrin 4 (R05180, EC 2.1.1.131). Catalysed by precorrin-3B C17-methyltransferase / cobalt-factor III methyltransferase: B2G49_09360.
Step 5: Precorrin 4 <=> Precorrin 5. S-Adenosyl-L-methionine + Precorrin 4 <=> S-Adenosyl-L-homocysteine + Precorrin 5 (R05181, EC 2.1.1.133). Catalysed by precorrin-4/cobalt-precorrin-4 C11-methyltransferase: B2G49_09340.
Step 6: Precorrin 5 <=> Precorrin 6X. Precorrin 6X + Acetate + S-Adenosyl-L-homocysteine <=> Precorrin 5 + S-Adenosyl-L-methionine + H2O (R05219, EC 2.1.1.152). Catalysed by precorrin-6A synthase: B2G49_09335.
Step 7: Precorrin 6X <=> Precorrin 6Y. Precorrin 6Y + NADP+ <=> Precorrin 6X + NADPH + H+ (R05150, EC 1.3.1.54). Catalysed by precorrin-6A/cobalt-precorrin-6A reductase: B2G49_09355.
Step 8: Precorrin 6Y <=> Precorrin 8X. 2 S-Adenosyl-L-methionine + Precorrin 6Y <=> 2 S-Adenosyl-L-homocysteine + Precorrin 8X + CO2 (R05149, EC 2.1.1.132). Catalysed by precorrin-6B C5,15-methyltransferase / cobalt-precorrin-6B C5,C15-methyltransferase: B2G49_09350.
Step 9: Precorrin 8X <=> Hydrogenobyrinate (R05177, EC 5.4.99.61). Catalysed by precorrin-8X/cobalt-precorrin-8 methylmutase: cobH (B2G49_09370).
Step 10: Hydrogenobyrinate <=> Hydrogenobyrinate a,c diamide. Hydrogenobyrinate + 2 L-Glutamine + 2 ATP + 2 H2O <=> Hydrogenobyrinate a,c diamide + 2 Orthophosphate + 2 L-Glutamate + 2 ADP (R05224, EC 6.3.5.9). Catalysed by cobyrinic acid a,c-diamide synthase: B2G49_09390.
Step 11: Hydrogenobyrinate a,c diamide <=> Cob(II)yrinate a,c diamide. Hydrogenobyrinate a,c diamide + Cobalt ion + ATP + H2O <=> Cob(II)yrinate a,c diamide + Orthophosphate + ADP + H+ (R05227, EC 6.6.1.2). Catalysed by cobaltochelatase CobN: B2G49_01005, B2G49_09380.

[Reaction sequence 71 (genes listed for only part of it)]
Step 1: Uroporphyrinogen III <=> Precorrin 2. Reaction R03194 (B2G49_01720, B2G49_18075), as in step 6 of reaction sequence 17.
Step 2: Precorrin 2 <=> Sirohydrochlorin. Reaction R03947 (B2G49_01720), as in step 7 of reaction sequence 17.
Step 3: Sirohydrochlorin <=> Cobalt-sirohydrochlorin. Reaction R05807.
Step 4: Cobalt-sirohydrochlorin <=> Cobalt-factor III. Cobalt-sirohydrochlorin + S-Adenosyl-L-methionine <=> Cobalt-factor III + S-Adenosyl-L-homocysteine (R05808, EC 2.1.1.151). Catalysed by precorrin-2/cobalt-factor-2 C20-methyltransferase: B2G49_09365.
Step 5: Cobalt-factor III <=> Cobalt-precorrin 4. S-Adenosyl-L-methionine + Cobalt-factor III + Reduced acceptor <=> S-Adenosyl-L-homocysteine + Cobalt-precorrin 4 + Acceptor (R11580, EC 2.1.1.272). Catalysed by precorrin-3B C17-methyltransferase / cobalt-factor III methyltransferase: B2G49_09360.
Step 6: Cobalt-precorrin 4 <=> Cobalt-precorrin 5A. Cobalt-precorrin 4 + S-Adenosyl-L-methionine <=> Cobalt-precorrin 5A + S-Adenosyl-L-homocysteine (R05810, EC 2.1.1.271). Catalysed by precorrin-4/cobalt-precorrin-4 C11-methyltransferase: B2G49_09340.
Step 7: Cobalt-precorrin 5A <=> Cobalt-precorrin 5B. Cobalt-precorrin 5A + H2O <=> Cobalt-precorrin 5B + Acetaldehyde (R07772, EC 3.7.1.12). Catalysed by cobalt-precorrin 5A hydrolase: B2G49_09345.
Step 8: Cobalt-precorrin 5B <=> Cobalt-precorrin 6. Reaction R07773.
Step 9: Cobalt-precorrin 6 <=> Cobalt-dihydro-precorrin 6. Cobalt-precorrin 6 + NADH + H+ <=> Cobalt-dihydro-precorrin 6 + NAD+ (R05812, EC 1.3.1.106). Catalysed by precorrin-6A/cobalt-precorrin-6A reductase: B2G49_09355.
Step 10: Cobalt-dihydro-precorrin 6 <=> Cobalt-precorrin 7. Cobalt-dihydro-precorrin 6 + S-Adenosyl-L-methionine <=> Cobalt-precorrin 7 + S-Adenosyl-L-homocysteine + CO2 (R07774, EC 2.1.1.196). Catalysed by precorrin-6B C5,15-methyltransferase / cobalt-precorrin-6B C5,C15-methyltransferase: B2G49_09350.
Step 11: Cobalt-precorrin 7 <=> Cobalt-precorrin 8. Cobalt-precorrin 7 + S-Adenosyl-L-methionine <=> Cobalt-precorrin 8 + S-Adenosyl-L-homocysteine (R07775, EC 2.1.1.289). Catalysed by precorrin-6B C5,15-methyltransferase / cobalt-precorrin-6B C5,C15-methyltransferase: B2G49_09350.
Step 12: Cobalt-precorrin 8 <=> Cobyrinate (R05814, EC 5.4.99.60). Catalysed by precorrin-8X/cobalt-precorrin-8 methylmutase: cobH.
Step 13: Cobyrinate <=> Cob(II)yrinate a,c diamide. Cobyrinate + 2 L-Glutamine + 2 ATP + 2 H2O <=> Cob(II)yrinate a,c diamide + 2 L-Glutamate + 2 ADP + 2 Orthophosphate (R05815, EC 6.3.5.11). Catalysed by cobyrinic acid a,c-diamide synthase: B2G49_09390.

[Reaction sequence 72 (genes listed for only part of it)]
Step 1: L-Methionine <=> S-Adenosyl-L-methionine. Orthophosphate + Diphosphate + S-Adenosyl-L-methionine <=> ATP + L-Methionine + H2O (R00177, EC 2.5.1.6). Catalysed by S-adenosylmethionine synthetase: B2G49_19340.
Step 2: S-Adenosyl-L-methionine <=> S-Adenosylmethioninamine. S-Adenosyl-L-methionine + H+ <=> S-Adenosylmethioninamine + CO2 (R00178, EC 4.1.1.50). Catalysed by S-adenosylmethionine decarboxylase: B2G49_12490.
Step 3: S-Adenosylmethioninamine <=> 5'-Methylthioadenosine. S-Adenosylmethioninamine + Putrescine <=> 5'-Methylthioadenosine + Spermidine (R01920, EC 2.5.1.16). Catalysed by spermidine synthase: B2G49_17705.
Step 4: 5'-Methylthioadenosine <=> 5-Methylthio-D-ribose. 5'-Methylthioadenosine + H2O <=> Adenine + 5-Methylthio-D-ribose (R01401, EC 3.2.2.9). Catalysed by adenosylhomocysteine nucleosidase: B2G49_06980.
Step 5: 5-Methylthio-D-ribose <=> S-Methyl-5-thio-D-ribose 1-phosphate. ATP + 5-Methylthio-D-ribose <=> ADP + S-Methyl-5-thio-D-ribose 1-phosphate (R04143, EC 2.7.1.100). Catalysed by 5-methylthioribose kinase: B2G49_14735.
- Alternative to steps 4-5: 5'-Methylthioadenosine <=> S-Methyl-5-thio-D-ribose 1-phosphate. 5'-Methylthioadenosine + Orthophosphate <=> Adenine + S-Methyl-5-thio-D-ribose 1-phosphate (R01402, EC 2.4.2.28). Catalysed by purine-nucleoside/S-methyl-5'-thioadenosine phosphorylase / adenosine deaminase: B2G49_21130.
Step 6: S-Methyl-5-thio-D-ribose 1-phosphate <=> S-Methyl-5-thio-D-ribulose 1-phosphate (R04420, EC 5.3.1.23). Catalysed by methylthioribose-1-phosphate isomerase: B2G49_14715.
Step 7: S-Methyl-5-thio-D-ribulose 1-phosphate <=> 2,3-Diketo-5-methylthiopentyl-1-phosphate. S-Methyl-5-thio-D-ribulose 1-phosphate <=> 2,3-Diketo-5-methylthiopentyl-1-phosphate + H2O (R07392, EC 4.2.1.109). Catalysed by methylthioribulose-1-phosphate dehydratase: B2G49_14720.
Step 8: 2,3-Diketo-5-methylthiopentyl-1-phosphate <=> 2-Hydroxy-3-keto-5-methylthiopentenyl-1-phosphate. Reaction R07393.
Step 9: 2-Hydroxy-3-keto-5-methylthiopentenyl-1-phosphate <=> 1,2-Dihydroxy-5-(methylthio)pent-1-en-3-one. Reaction R07394.
- Alternative to steps 8-9: 2,3-Diketo-5-methylthiopentyl-1-phosphate <=> 1,2-Dihydroxy-5-(methylthio)pent-1-en-3-one. 2,3-Diketo-5-methylthiopentyl-1-phosphate + H2O <=> 1,2-Dihydroxy-5-(methylthio)pent-1-en-3-one + Orthophosphate (R07395, EC 3.1.3.77). Catalysed by enolase-phosphatase E1: B2G49_14725.
Step 10: 1,2-Dihydroxy-5-(methylthio)pent-1-en-3-one <=> 4-Methylthio-2-oxobutanoic acid. 1,2-Dihydroxy-5-(methylthio)pent-1-en-3-one + Oxygen <=> 4-Methylthio-2-oxobutanoic acid + Formate (R07364, EC 1.13.11.54). Catalysed by 1,2-dihydroxy-3-keto-5-methylthiopentene dioxygenase: B2G49_14730.
Step 11: 4-Methylthio-2-oxobutanoic acid => L-Methionine. Reaction R07396 or R12507.

[Reaction sequence 73 (genes listed for only part of it)]
Step 1: beta-D-Glucose 6-phosphate <=> D-Glucono-1,5-lactone 6-phosphate. Reaction R02736 (B2G49_09580), as in step 1 of reaction sequence 45. Alternatively: beta-D-Glucose 6-phosphate + NAD+ <=> D-Glucono-1,5-lactone 6-phosphate + NADH + H+ (R10907, EC 1.1.1.363). Catalysed by glucose-6-phosphate 1-dehydrogenase: B2G49_09580.
Step 2: D-Glucono-1,5-lactone 6-phosphate <=> 6-Phospho-D-gluconate. Reaction R02035 (B2G49_09575), as in step 2 of reaction sequence 45.
Step 3: 6-Phospho-D-gluconate <=> D-Ribulose 5-phosphate. Reaction R01528 or R10221.
Step 4: D-Ribulose 5-phosphate <=> D-Xylulose 5-phosphate. Reaction R01529 (B2G49_04020), as in step 4 of reaction sequence 37.
Step 5: From the product of step 3: D-Ribulose 5-phosphate <=> D-Ribose 5-phosphate. Reaction R01056 (B2G49_19160), as in step 5 of reaction sequence 37.
Step 6: D-Ribose 5-phosphate + D-Xylulose 5-phosphate <=> Sedoheptulose 7-phosphate + D-Glyceraldehyde 3-phosphate. Reaction R01641 (B2G49_19335), as in step 3 of reaction sequence 37.
Step 7: Sedoheptulose 7-phosphate + D-Glyceraldehyde 3-phosphate <=> D-Erythrose 4-phosphate + D-Fructose 6-phosphate. Reaction R08575 (B2G49_10190), as in step 2 of reaction sequence 37.
Step 8: D-Erythrose 4-phosphate + D-Xylulose 5-phosphate <=> D-Fructose 6-phosphate + D-Glyceraldehyde 3-phosphate. Reaction R01067 (B2G49_19335), as in step 1 of reaction sequence 37.
Step 9: D-Fructose 6-phosphate <=> alpha-D-Glucose 6-phosphate. Reaction R13199 (B2G49_04840, B2G49_09685), as in step 2 of reaction sequence 7.
Step 10: alpha-D-Glucose 6-phosphate <=> beta-D-Glucose 6-phosphate (R02739, EC 5.1.3.15, 5.3.1.9). Catalysed by glucose-6-phosphate 1-epimerase: B2G49_03295; glucose-6-phosphate isomerase: B2G49_04840, B2G49_09685.

[Reaction sequence 74 (genes listed for only part of it)]
Step 1: L-Aspartate <=> 4-Phospho-L-aspartate. Reaction R00480 (B2G49_12885), as in step 1 of reaction sequence 8.
Step 2: 4-Phospho-L-aspartate <=> L-Aspartate 4-semialdehyde. Reaction R02291 (B2G49_08380), as in step 2 of reaction sequence 8.
Step 3: L-Aspartate 4-semialdehyde <=> L-Homoserine. Reaction R01773 (B2G49_14145), as in step 3 of reaction sequence 27. Alternatively: Reaction R01775 (B2G49_14145), as in step 3 of reaction sequence 27.
Step 4: L-Homoserine <=> O-Succinyl-L-homoserine. Succinyl-CoA + L-Homoserine <=> CoA + O-Succinyl-L-homoserine (R01777, EC 2.3.1.46). Catalysed by homoserine O-acetyltransferase/O-succinyltransferase: B2G49_13065, B2G49_14540.
Step 5: O-Succinyl-L-homoserine <=> L-Cystathionine. Reaction R03260.
Step 6: From the product of step 3: L-Homoserine <=> O-Phospho-L-homoserine. Reaction R01771 (B2G49_21560), as in step 4 of reaction sequence 27.
Step 7: O-Phospho-L-homoserine <=> L-Cystathionine. Reaction R13363.
Step 8: L-Cystathionine <=> L-Homocysteine. L-Cystathionine + H2O <=> L-Homocysteine + Ammonia + Pyruvate (R01286, EC 4.4.1.13). Catalysed by cysteine-S-conjugate beta-lyase: B2G49_14435.
Step 9: L-Homocysteine <=> L-Methionine. 5-Methyltetrahydrofolate + L-Homocysteine <=> Tetrahydrofolate + L-Methionine (R00946, EC 2.1.1.13). Catalysed by 5-methyltetrahydrofolate--homocysteine methyltransferase: B2G49_07300. Alternatively: 5-Methyltetrahydropteroyltri-L-glutamate + L-Homocysteine <=> Tetrahydropteroyltri-L-glutamate + L-Methionine (R04405, EC 2.1.1.14). Catalysed by 5-methyltetrahydropteroyltriglutamate--homocysteine methyltransferase: B2G49_21770.

[Reaction sequence 75 (genes listed for only part of it)]
Step 1: Acetyl-CoA <=> Pyruvate. Reaction R01196 or R10866.
Step 2: Pyruvate <=> Phosphoenolpyruvate. ATP + Pyruvate + H2O <=> AMP + Phosphoenolpyruvate + Orthophosphate (R00199, EC 2.7.9.2). Catalysed by pyruvate, water dikinase: B2G49_08115.
Step 3: Phosphoenolpyruvate <=> Oxaloacetate. Orthophosphate + Oxaloacetate <=> H2O + Phosphoenolpyruvate + CO2 (R00345, EC 4.1.1.31). Catalysed by phosphoenolpyruvate carboxylase: B2G49_05715.
Step 4: Oxaloacetate <=> (S)-Malate. Reaction R00342 (B2G49_04050), as in step 10 of reaction sequence 3.
Step 5: (S)-Malate <=> Fumarate. Reaction R01082 (B2G49_07055, aspA), as in step 9 of reaction sequence 3.
Step 6: Fumarate <=> Succinate. Reaction R02164 (B2G49_03155, sdhB, B2G49_03145, B2G49_03150, B2G49_15210, B2G49_15205, B2G49_15200, B2G49_15195), as in step 8 of reaction sequence 3.
Step 7: Succinate <=> Succinyl-CoA. Reaction R00405 (B2G49_03185, B2G49_03180), as in step 7 of reaction sequence 3.
Step 8: Succinyl-CoA <=> 2-Oxoglutarate. Reaction R01197.
Step 9: 2-Oxoglutarate <=> Isocitrate. Reaction R00267 (B2G49_03405), as in step 3 of reaction sequence 3.
Step 10: Isocitrate <=> cis-Aconitate. Reaction R01900 (B2G49_21090, B2G49_08095), as in step 2 of reaction sequence 3.
Step 11: cis-Aconitate <=> Citrate. Reaction R01325 (B2G49_21090, B2G49_08095), as in step 2 of reaction sequence 3.
Step 12: Citrate <=> (3S)-Citryl-CoA. Reaction R01322.
Step 13: (3S)-Citryl-CoA <=> Oxaloacetate + Acetyl-CoA. Reaction R00354.

[Reaction sequence 76]
Step 1: Phenylacetic acid <=> Phenylacetyl-CoA. ATP + Phenylacetic acid + CoA <=> AMP + Diphosphate + Phenylacetyl-CoA (R02539, EC 6.2.1.30). Catalysed by phenylacetate-CoA ligase: B2G49_16870.
Step 2: Phenylacetyl-CoA <=> 2-(1,2-Epoxy-1,2-dihydrophenyl)acetyl-CoA. Phenylacetyl-CoA + Oxygen + NADPH + H+ <=> 2-(1,2-Epoxy-1,2-dihydrophenyl)acetyl-CoA + H2O + NADP+ (R09838, EC 1.14.13.149). Catalysed by ring-1,2-phenylacetyl-CoA epoxidase subunit PaaA: B2G49_16875; ring-1,2-phenylacetyl-CoA epoxidase subunit PaaB: B2G49_16880; ring-1,2-phenylacetyl-CoA epoxidase subunit PaaC: B2G49_16885.
Step 3: 2-(1,2-Epoxy-1,2-dihydrophenyl)acetyl-CoA <=> 2-Oxepin-2(3H)-ylideneacetyl-CoA (R09837, EC 5.3.3.18). Catalysed by 2-(1,2-epoxy-1,2-dihydrophenyl)acetyl-CoA isomerase: B2G49_16850, B2G49_17465.
Step 4: 2-Oxepin-2(3H)-ylideneacetyl-CoA <=> 3-Oxo-5,6-dehydrosuberyl-CoA semialdehyde. 2-Oxepin-2(3H)-ylideneacetyl-CoA + H2O <=> 3-Oxo-5,6-dehydrosuberyl-CoA semialdehyde (R09836, EC 3.3.2.12). Catalysed by oxepin-CoA hydrolase / 3-oxo-5,6-dehydrosuberyl-CoA semialdehyde dehydrogenase: B2G49_16900.
Step 5: 3-Oxo-5,6-dehydrosuberyl-CoA semialdehyde <=> 3-Oxo-5,6-dehydrosuberyl-CoA. 3-Oxo-5,6-dehydrosuberyl-CoA semialdehyde + NADP+ + H2O <=> 3-Oxo-5,6-dehydrosuberyl-CoA + NADPH + H+ (R09820, EC 1.2.1.91). Catalysed by oxepin-CoA hydrolase / 3-oxo-5,6-dehydrosuberyl-CoA semialdehyde dehydrogenase: B2G49_16900.
Step 6: 3-Oxo-5,6-dehydrosuberyl-CoA <=> 5-Carboxy-2-pentenoyl-CoA. 3-Oxo-5,6-dehydrosuberyl-CoA + CoA <=> 5-Carboxy-2-pentenoyl-CoA + Acetyl-CoA (R09839, EC 2.3.1.223). Catalysed by 3-oxo-5,6-didehydrosuberyl-CoA/3-oxoadipyl-CoA thiolase: B2G49_09430; 2-(1,2-epoxy-1,2-dihydrophenyl)acetyl-CoA isomerase: B2G49_16850, B2G49_17465.
Step 7: 5-Carboxy-2-pentenoyl-CoA <=> (3S)-3-Hydroxyadipyl-CoA. 5-Carboxy-2-pentenoyl-CoA + H2O <=> (3S)-3-Hydroxyadipyl-CoA (R06942, EC 4.2.1.17). Catalysed by enoyl-CoA hydratase: B2G49_16845; 3-hydroxyacyl-CoA dehydrogenase / enoyl-CoA hydratase / 3-hydroxybutyryl-CoA epimerase / enoyl-CoA isomerase: B2G49_09960.
Step 8: (3S)-3-Hydroxyadipyl-CoA <=> 3-Oxoadipyl-CoA. (3S)-3-Hydroxyadipyl-CoA + NAD+ <=> 3-Oxoadipyl-CoA + NADH + H+ (R06941, EC 1.1.1.157, 1.1.1.35). Catalysed by 3-hydroxybutyryl-CoA dehydrogenase: B2G49_02895, B2G49_16855; 3-hydroxyacyl-CoA dehydrogenase / enoyl-CoA hydratase / 3-hydroxybutyryl-CoA epimerase / enoyl-CoA isomerase: B2G49_09960.
Step 9: 3-Oxoadipyl-CoA <=> Succinyl-CoA. Succinyl-CoA + Acetyl-CoA <=> CoA + 3-Oxoadipyl-CoA (R00829, EC 2.3.1.16, 2.3.1.174). Catalysed by acetyl-CoA acyltransferase: B2G49_09955, B2G49_18280; 3-oxo-5,6-didehydrosuberyl-CoA/3-oxoadipyl-CoA thiolase: B2G49_09430.

[Reaction sequence 77 (genes listed for only part of it)]
Step 1: UDP-N-acetyl-alpha-D-glucosamine <=> UDP-3-O-(3-hydroxytetradecanoyl)-N-acetylglucosamine. (3R)-3-Hydroxytetradecanoyl-[acyl-carrier protein] + UDP-N-acetyl-alpha-D-glucosamine <=> Acyl-carrier protein + UDP-3-O-(3-hydroxytetradecanoyl)-N-acetylglucosamine (R04567, EC 2.3.1.129). Catalysed by UDP-N-acetylglucosamine acyltransferase: B2G49_13880.
Step 2: UDP-3-O-(3-hydroxytetradecanoyl)-N-acetylglucosamine <=> UDP-3-O-(3-hydroxytetradecanoyl)-D-glucosamine. UDP-3-O-(3-hydroxytetradecanoyl)-N-acetylglucosamine + H2O <=> UDP-3-O-(3-hydroxytetradecanoyl)-D-glucosamine + Acetate (R04587, EC 3.5.1.108). Catalysed by UDP-3-O-[3-hydroxymyristoyl] N-acetylglucosamine deacetylase: B2G49_05340.
Step 3: UDP-3-O-(3-hydroxytetradecanoyl)-D-glucosamine <=> UDP-2,3-bis(3-hydroxytetradecanoyl)glucosamine. UDP-3-O-(3-hydroxytetradecanoyl)-D-glucosamine + (3R)-3-Hydroxytetradecanoyl-[acyl-carrier protein] <=> UDP-2,3-bis(3-hydroxytetradecanoyl)glucosamine + Acyl-carrier protein (R04550, EC 2.3.1.191). Catalysed by UDP-3-O-[3-hydroxymyristoyl] glucosamine N-acyltransferase: B2G49_13890.
Step 4: UDP-2,3-bis(3-hydroxytetradecanoyl)glucosamine <=> Lipid X. UDP-2,3-bis(3-hydroxytetradecanoyl)glucosamine + H2O <=> UMP + Lipid X (R04549, EC 3.6.1.54). Catalysed by UDP-2,3-diacylglucosamine hydrolase: B2G49_07765.
Step 5: UDP-2,3-bis(3-hydroxytetradecanoyl)glucosamine + Lipid X <=> Lipid A disaccharide. Reaction R04606.
Step 6: Lipid A disaccharide <=> 2,3,2'3'-Tetrakis(3-hydroxytetradecanoyl)-D-glucosaminyl-1,6-beta-D-glucosamine 1,4'-bisphosphate. ATP + Lipid A disaccharide <=> ADP + 2,3,2'3'-Tetrakis(3-hydroxytetradecanoyl)-D-glucosaminyl-1,6-beta-D-glucosamine 1,4'-bisphosphate (R04657, EC 2.7.1.130). Catalysed by tetraacyldisaccharide 4'-kinase: B2G49_05405.
Step 7: 2,3,2'3'-Tetrakis(3-hydroxytetradecanoyl)-D-glucosaminyl-1,6-beta-D-glucosamine 1,4'-bisphosphate <=> 3-Deoxy-D-manno-octulosonyl-lipid IV(A). 2,3,2'3'-Tetrakis(3-hydroxytetradecanoyl)-D-glucosaminyl-1,6-beta-D-glucosamine 1,4'-bisphosphate + CMP-3-deoxy-D-manno-octulosonate <=> 3-Deoxy-D-manno-octulosonyl-lipid IV(A) + CMP (R04658, EC 2.4.99.12). Catalysed by 3-deoxy-D-manno-octulosonic-acid transferase: B2G49_19155.
Step 8: 3-Deoxy-D-manno-octulosonyl-lipid IV(A) <=> KDO2-lipid IVA. 3-Deoxy-D-manno-octulosonyl-lipid IV(A) + CMP-3-deoxy-D-manno-octulosonate <=> KDO2-lipid IVA + CMP (R05074, EC 2.4.99.13). Catalysed by 3-deoxy-D-manno-octulosonic-acid transferase: B2G49_19155.
Step 9: KDO2-lipid IVA <=> Lauroyl-KDO2-lipid IV(A). Dodecanoyl-[acyl-carrier protein] + KDO2-lipid IVA <=> Lauroyl-KDO2-lipid IV(A) + Acyl-carrier protein (R05146, EC 2.3.1.241). Catalysed by Kdo2-lipid IVA lauroyltransferase/acyltransferase: B2G49_02855, B2G49_12495.
Step 10: Lauroyl-KDO2-lipid IV(A) <=> KDO2-lipid A. Reaction R05075.

[Reaction sequence 78 (genes listed for only part of it)]
Step 1: D-Glyceraldehyde 3-phosphate + Pyruvate <=> 1-Deoxy-D-xylulose 5-phosphate. Pyruvate + D-Glyceraldehyde 3-phosphate <=> 1-Deoxy-D-xylulose 5-phosphate + CO2 (R05636, EC 2.2.1.7). Catalysed by 1-deoxy-D-xylulose-5-phosphate synthase: B2G49_17665.
Step 2: 1-Deoxy-D-xylulose 5-phosphate <=> 2-C-Methyl-D-erythritol 4-phosphate. 2-C-Methyl-D-erythritol 4-phosphate + NADP+ <=> 1-Deoxy-D-xylulose 5-phosphate + NADPH + H+ (R05688, EC 1.1.1.267). Catalysed by 1-deoxy-D-xylulose-5-phosphate reductoisomerase: B2G49_13910.
Step 3: 2-C-Methyl-D-erythritol 4-phosphate <=> 4-(Cytidine 5'-diphospho)-2-C-methyl-D-erythritol. 2-C-Methyl-D-erythritol 4-phosphate + CTP <=> 4-(Cytidine 5'-diphospho)-2-C-methyl-D-erythritol + Diphosphate (R05633, EC 2.7.7.60). Catalysed by 2-C-methyl-D-erythritol 4-phosphate cytidylyltransferase: B2G49_12540.
Step 4: 4-(Cytidine 5'-diphospho)-2-C-methyl-D-erythritol <=> 2-Phospho-4-(cytidine 5'-diphospho)-2-C-methyl-D-erythritol. 4-(Cytidine 5'-diphospho)-2-C-methyl-D-erythritol + ATP <=> 2-Phospho-4-(cytidine 5'-diphospho)-2-C-methyl-D-erythritol + ADP (R05634, EC 2.7.1.148). Catalysed by 4-diphosphocytidyl-2-C-methyl-D-erythritol kinase: B2G49_03835.
Step 5: 2-Phospho-4-(cytidine 5'-diphospho)-2-C-methyl-D-erythritol <=> 2-C-Methyl-D-erythritol 2,4-cyclodiphosphate. 2-Phospho-4-(cytidine 5'-diphospho)-2-C-methyl-D-erythritol <=> 2-C-Methyl-D-erythritol 2,4-cyclodiphosphate + CMP (R05637, EC 4.6.1.12). Catalysed by 2-C-methyl-D-erythritol 2,4-cyclodiphosphate synthase: B2G49_12535.
Step 6: 2-C-Methyl-D-erythritol 2,4-cyclodiphosphate <=> 1-Hydroxy-2-methyl-2-butenyl 4-diphosphate. 2-C-Methyl-D-erythritol 2,4-cyclodiphosphate + 2 Reduced ferredoxin <=> 1-Hydroxy-2-methyl-2-butenyl 4-diphosphate + H2O + 2 Oxidized ferredoxin (R08689, EC 1.17.7.1). Catalysed by (E)-4-hydroxy-3-methylbut-2-enyl-diphosphate synthase: B2G49_13340. Alternatively: 1-Hydroxy-2-methyl-2-butenyl 4-diphosphate + H2O + Oxidized flavodoxin <=> 2-C-Methyl-D-erythritol 2,4-cyclodiphosphate + Reduced flavodoxin (R10859, EC 1.17.7.3). Catalysed by (E)-4-hydroxy-3-methylbut-2-enyl-diphosphate synthase: B2G49_13340.
Step 7: 1-Hydroxy-2-methyl-2-butenyl 4-diphosphate <=> Isopentenyl diphosphate. 1-Hydroxy-2-methyl-2-butenyl 4-diphosphate + 2 Reduced ferredoxin + 2 H+ <=> Isopentenyl diphosphate + 2 Oxidized ferredoxin + H2O (R05884, EC 1.17.7.4). Catalysed by 4-hydroxy-3-methylbut-2-en-1-yl diphosphate reductase: B2G49_14390.
Step 8: Isopentenyl diphosphate <=> Dimethylallyl diphosphate. Reaction R01123.

[Reaction sequence 79 (genes listed for only part of it)]
Step 1: Malonyl-[acyl-carrier protein] <=> Malonyl-[acp] methyl ester. S-Adenosyl-L-methionine + Malonyl-[acyl-carrier protein] <=> S-Adenosyl-L-homocysteine + Malonyl-[acp] methyl ester (R09543, EC 2.1.1.197). Catalysed by malonyl-CoA O-methyltransferase: B2G49_13470.
Step 2: Malonyl-[acp] methyl ester <=> 3-Ketoglutaryl-[acp] methyl ester. Malonyl-[acp] methyl ester + Malonyl-[acyl-carrier protein] <=> 3-Ketoglutaryl-[acp] methyl ester + CO2 + Acyl-carrier protein (R10115, EC 2.3.1.179, 2.3.1.41). Catalysed by 3-oxoacyl-[acyl-carrier-protein] synthase I: B2G49_19765; 3-oxoacyl-[acyl-carrier-protein] synthase II: B2G49_00720, B2G49_05485.
Step 3: 3-Ketoglutaryl-[acp] methyl ester <=> 3-Hydroxyglutaryl-[acp] methyl ester. 3-Ketoglutaryl-[acp] methyl ester + NADPH + H+ <=> 3-Hydroxyglutaryl-[acp] methyl ester + NADP+ (R10116, EC 1.1.1.100). Catalysed by 3-oxoacyl-[acyl-carrier protein] reductase: fabG, B2G49_17210, B2G49_20745.
Step 4: 3-Hydroxyglutaryl-[acp] methyl ester <=> Enoylglutaryl-[acp] methyl ester. 3-Hydroxyglutaryl-[acp] methyl ester <=> Enoylglutaryl-[acp] methyl ester + H2O (R10117, EC 4.2.1.59). Catalysed by 3-hydroxyacyl-[acyl-carrier-protein] dehydratase: B2G49_13885.
Step 5: Enoylglutaryl-[acp] methyl ester <=> Glutaryl-[acp] methyl ester. Reaction R10118.
Step 6: Glutaryl-[acp] methyl ester <=> 3-Ketopimeloyl-[acp] methyl ester. Glutaryl-[acp] methyl ester + Malonyl-[acyl-carrier protein] <=> 3-Ketopimeloyl-[acp] methyl ester + CO2 + Acyl-carrier protein (R10119, EC 2.3.1.179, 2.3.1.41). Catalysed by 3-oxoacyl-[acyl-carrier-protein] synthase I: B2G49_19765; 3-oxoacyl-[acyl-carrier-protein] synthase II: B2G49_00720, B2G49_05485.
Step 7: 3-Ketopimeloyl-[acp] methyl ester <=> 3-Hydroxypimeloyl-[acp] methyl ester. 3-Ketopimeloyl-[acp] methyl ester + NADPH + H+ <=> 3-Hydroxypimeloyl-[acp] methyl ester + NADP+ (R10120, EC 1.1.1.100). Catalysed by 3-oxoacyl-[acyl-carrier protein] reductase: fabG, B2G49_17210, B2G49_20745.
Step 8: 3-Hydroxypimeloyl-[acp] methyl ester <=> Enoylpimeloyl-[acp] methyl ester. 3-Hydroxypimeloyl-[acp] methyl ester <=> Enoylpimeloyl-[acp] methyl ester + H2O (R10121, EC 4.2.1.59). Catalysed by 3-hydroxyacyl-[acyl-carrier-protein] dehydratase: B2G49_13885.
Step 9: Enoylpimeloyl-[acp] methyl ester <=> Pimeloyl-[acyl-carrier protein] methyl ester. Reaction R10122.
Step 10: Pimeloyl-[acyl-carrier protein] methyl ester <=> Pimeloyl-[acyl-carrier protein]. Pimeloyl-[acyl-carrier protein] methyl ester + H2O <=> Pimeloyl-[acyl-carrier protein] + Methanol (R09725, EC 3.1.1.85). Catalysed by pimeloyl-[acyl-carrier protein] methyl ester esterase: B2G49_13465.

[Reaction sequence 80 (genes listed for only part of it)]
Step 1: L-Lysine <=> 5-Aminopentanamide. Reaction R00449.
Step 2: 5-Aminopentanamide <=> 5-Aminopentanoate. Reaction R02273.
Step 3: 5-Aminopentanoate <=> 5-Oxopentanoate. 5-Aminopentanoate + 2-Oxoglutarate <=> 5-Oxopentanoate + L-Glutamate (R02274, EC 2.6.1.48). Catalysed by 4-aminobutyrate aminotransferase / (S)-3-amino-2-methylpropionate transaminase / 5-aminovalerate transaminase: B2G49_11390, B2G49_13030, B2G49_15410.

This pathway is Metabolic pathways - Halomonas sp. 'Soap Lake #7'.
KEGG pathway haso01100
